output_orthofinder_from_ec042 (PaulineGHG/aucomana): thiazole component of thiamine diphosphate biosynthesis II
Organism: an organism or community that the file does not name
3 reactions and 3 genes.

reaction | equation | compartment | EC | gene rule | PMID
DXS-RXN: 1-deoxyxylulose-5-phosphate synthase | H+ + pyruvate + D-glyceraldehyde 3-phosphate → 1-deoxy-D-xylulose 5-phosphate + CO2 | cytosol | - | SF0357 | -
RXN-9789: adenylyltransferase | a [ThiS sulfur-carrier protein] + ATP + H+ → a carboxy-adenylated-[ThiS sulfur-carrier protein] + diphosphate | cytosol | - | SF4064 | -
RXN0-308: cysteine desulfurase | L-cysteine + an [L-cysteine desulfurase]-L-cysteine → L-alanine + an [L-cysteine desulfurase]-S-sulfanyl-L-cysteine | cytosol | - | SF2577 | -